Cardiolipin Biosynthesis CL(14:0/16:0/16:0/a-17:0) (SMP0199698, PW201391)

Organism: Homo sapiens
Category: Metabolite Pathway / Metabolic

Summary:
Cardiolipin (CL) is an important component of the inner mitochondrial membrane where it constitutes about 20% of the total lipid composition. It is essential for the optimal function of numerous enzymes that are involved in mitochondrial energy metabolism (Wikipedia). Cardiolipin biosynthesis occurs mainly in the mitochondria, but there also exists an alternative synthesis route for CDP-diacylglycerol that takes place in the endoplasmic reticulum. This second route may supplement this pathway. All membrane-localized enzymes are coloured dark green in the image. First, dihydroxyacetone phosphate (or glycerone phosphate) from glycolysis is used by the cytosolic enzyme glycerol-3-phosphate dehydrogenase [NAD(+)] to synthesize sn-glycerol 3-phosphate. Second, the mitochondrial outer membrane enzyme glycerol-3-phosphate acyltransferase esterifies an acyl-group to the sn-1 position of sn-glycerol 3-phosphate to form 1-acyl-sn-glycerol 3-phosphate (lysophosphatidic acid or LPA). Third, the enzyme 1-acyl-sn-glycerol-3-phosphate acyltransferase converts LPA into phosphatidic acid (PA or 1,2-diacyl-sn-glycerol 3-phosphate) by esterifying an acyl-group to the sn-2 position of the glycerol backbone. PA is then transferred to the inner mitochondrial membrane to continue cardiolipin synthesis. Fourth, magnesium-dependent phosphatidate cytidylyltransferase catalyzes the conversion of PA into CDP-diacylglycerol. Fifth, CDP-diacylglycerol--glycerol-3-phosphate 3-phosphatidyltransferase synthesizes phosphatidylglycerophosphate (PGP). Sixth, phosphatidylglycerophosphatase and protein-tyrosine phosphatase dephosphorylates PGP to form phosphatidylglycerol (PG). Last, cardiolipin synthase catalyzes the synthesis of cardiolipin by transferring a phosphatidyl group from a second CDP-diacylglycerol to PG. It requires a divalent metal cation cofactor.

Proteins:
Glycerol-3-phosphate dehydrogenase [NAD(+)], cytoplasmic (GPD1, P21695); 1-Acyl-sn-glycerol-3-phosphate acyltransferase epsilon (AGPAT5, Q9NUQ2); Phosphatidate cytidylyltransferase 2 (CDS2, O95674); CDP-diacylglycerol--glycerol-3-phosphate 3-phosphatidyltransferase, mitochondrial (PGS1, Q32NB8); Phosphatidylglycerophosphatase and protein-tyrosine phosphatase 1 (PTPMT1, Q8WUK0); Cardiolipin synthase (CRLS1, Q9UJA2); Glycerol-3-phosphate acyltransferase

Genes in the diagram:
GPAM

Metabolites:
CDP-DG(14:0/16:0); Coenzyme A; Cytidine monophosphate; Cytidine triphosphate; Dihydroxyacetone phosphate; Glycerol 3-phosphate; Hydrogen Ion; LysoPA(14:0/0:0); NAD; NADH; PA(14:0/16:0); PG(16:0/16:0); PGP(14:0/16:0); Phosphate; Pyrophosphate; Tetradecanoyl-CoA ; Water

Reactions among these elements:
1. Dihydroxyacetone phosphate + NADH => Glycerol 3-phosphate + NAD; catalyst: Glycerol-3-phosphate dehydrogenase [NAD(+)], cytoplasmic (GPD1)
2. CDP-DG(14:0/16:0) + Glycerol 3-phosphate => PGP(14:0/16:0) + Cytidine monophosphate; catalyst: CDP-diacylglycerol--glycerol-3-phosphate 3-phosphatidyltransferase, mitochondrial
3. Tetradecanoyl-CoA  + Glycerol 3-phosphate => Coenzyme A + LysoPA(14:0/0:0); catalyst: Glycerol-3-phosphate acyltransferase (GPAM), glycerol-3-phosphate acyltransferase

References:
PMID 16678169, PMID 21173190, PMID 22409430, PMID 18238778, PMID 24549054, PMID 7772607, PMID 14702039, PMID 17974005